One subsystem of KBase model GCF_000024965.1, a genome-scale metabolic model of Xylanimonas cellulosilytica DSM 15894: 21 reactions and 11 genes.
The model file names no subsystems; reactions are grouped by the subsystem or pathway that their identifiers have in BiGG, VMH, KEGG or MetaCyc, so a group may be only a fragment of its pathway.

1. Uroporphyrinogen I carboxy-lyase, EC 4.1.1.37
   4 H+ + UroporphyrinogenI ⇌ 4 CO2 + CoproporphyrinogenI  (cytosol)
   Genes: XCEL_RS16325

2. 5-aminolevulinate hydro-lyase (adding 5-aminolevulinate and cyclizing; porphobilinogen-forming), EC 4.2.1.24
   2 5-Aminolevulinate → 2 H2O + H+ + Porphobilinogen  (cytosol)
   Genes: XCEL_RS16350

3. porphobilinogen:(4-[2-carboxyethyl]-3-[carboxymethyl]pyrrol-2-yl)methyltransferase (hydrolysing), EC 2.5.1.61, 4.3.1.8
   H2O + 4 Porphobilinogen → 4 NH3 + Hydroxymethylbilane  (cytosol)
   Genes: XCEL_RS16340

4. Hydroxymethylbilane hydro-lyase(cyclizing), EC 4.2.1.75
   Hydroxymethylbilane → H2O + UroporphyrinogenIII  (cytosol)

5. Uroporphyrinogen-III carboxy-lyase, EC 4.1.1.37
   4 H+ + UroporphyrinogenIII ⇌ 4 CO2 + CoproporphyrinogenIII  (cytosol)
   Genes: XCEL_RS16325

6. Coproporphyrinogen:oxygen oxidoreductase(decarboxylating), EC 1.3.3.3
   O2 + 2 H+ + CoproporphyrinogenIII ⇌ 2 H2O + 2 CO2 + ProtoporphyrinogenIX  (cytosol)
   Genes: XCEL_RS11055

7. Protoporphyrinogen-IX:oxygen oxidoreductase, EC 1.3.3.4
   3 O2 + 2 ProtoporphyrinogenIX ⇌ 6 H2O + 2 Protoporphyrin  (cytosol)
   Genes: XCEL_RS16330

8. protoheme ferro-lyase (protoporphyrin-forming), EC 4.99.1.1
   Protoporphyrin + Fe2+ ⇌ Heme + 2 H+  (cytosol)
   Genes: XCEL_RS13215

9. protoheme IX farnesyltransferase, EC 2.5.1.-
   H2O + Heme + Farnesyldiphosphate ⇌ PPi + H+ + hemeO  (cytosol)
   Genes: XCEL_RS07820

10. (S)-4-Amino-5-oxopentanoate 4,5-aminomutase, EC 5.4.3.8
   5-Aminolevulinate ⇌ L-Glutamate1-semialdehyde  (cytosol)
   Genes: XCEL_RS16355

11. L-glutamate-semialdehyde: NADP+ oxidoreductase(L-glutamyl-tRNA(Glu)-forming), EC 1.2.1.70
   NADPH + H+ + L-Glutamyl-tRNA-Glu ⇌ NADP + L-Glutamate1-semialdehyde + tRNA-Glu  (cytosol)
   Genes: XCEL_RS16320

12. L-Glutamate:tRNA(Glu) ligase (AMP-forming), EC 6.1.1.17, 6.1.1.24
   ATP + L-Glutamate + tRNA-Glu → PPi + AMP + H+ + L-Glutamyl-tRNA-Glu  (cytosol)
   Genes: XCEL_RS11880

13. Fe(II):oxygen oxidoreductase, EC 1.16.3.1
   O2 + 4 H+ + 4 Fe2+ ⇌ 2 H2O + 4 fe3  (cytosol)
   Genes: XCEL_RS08990

14. S-Adenosyl-L-methionine:uroporphyrin-III C-methyltransferase, EC 1.3.1.76
   NAD + Precorrin 2 → NADH + 2 H+ + Sirohydrochlorin  (cytosol)

15. S-Adenosyl-L-methionine:uroporphyrin-III C-methyltransferase, EC 4.99.1.4
   Sirohydrochlorin + Fe2+ → 2 H+ + Siroheme  (cytosol)

16. Nicotinate-nucleotide:dimethylbenzimidazole phospho-D-ribosyltransferase, EC 2.4.2.21
   Nicotinate ribonucleotide + Dimethylbenzimidazole → H+ + Niacin + alpha-Ribazole 5'-phosphate  (cytosol)

17. alpha-ribazole 5-phosphate phosphatase, EC 3.1.3.73
   H2O + alpha-Ribazole 5'-phosphate → Phosphate + alpha-Ribazole  (cytosol)

18. Adenosylcobalamin 5'-phosphate synthase, EC 2.7.8.26
   alpha-Ribazole + Adenosylcobinamide-GDP → H+ + GMP + Calomide  (cytosol)

19. ATP:cobinamide Cobeta-adenosyltransferase, EC 2.5.1.17
   ATP + H+ + Cobinamide → Triphosphate + Adenosyl cobinamide  (cytosol)

20. Adenosyl cobinamide kinase, EC 2.7.1.156
   ATP + Adenosyl cobinamide → ADP + H+ + Adenosyl cobinamide phosphate  (cytosol)

21. Adenosyl cobinamide phosphate guanyltransferase, EC 2.7.7.62
   GTP + Adenosyl cobinamide phosphate → PPi + H+ + Adenosylcobinamide-GDP  (cytosol)

Subsystem: Porphyrin and chlorophyll metabolism